sbicolor_plastidial_model_noOrganellar_duplicated (samseaver/omic_amn_mm): Pyrimidine metabolism
Organism: an organism or community that the file does not name
22 reactions and 8 genes.
The model file names no subsystems; reactions are grouped by the subsystem or pathway that their identifiers have in BiGG, VMH, KEGG or MetaCyc, so a group may be only a fragment of its pathway.

1. ATP:nucleoside-diphosphate phosphatransferase (rxn00117_d0_f), EC 2.7.4.6
   UDP + ATP -> UTP + ADP  (d0)
   Genes: Sobic.008G123600

2. ATP:nucleoside-diphosphate phosphatransferase (rxn00117_d0_r), EC 2.7.4.6
   UTP + ADP -> UDP + ATP  (d0)

3. Carbon-dioxide:L-glutamine amido-ligase (ADP-forming, (rxn00414_d0), EC 6.3.5.5
   H2O + 2 ATP + L-Glutamine + H2CO3 -> Carbamoylphosphate + 2 ADP + Phosphate + L-Glutamate + 2 H+  (d0)
   Genes: Sobic.003G193700 and Sobic.004G265900

4. Carbamoyl-phosphate:L-aspartate carbamoyltransferase (rxn01018_d0_f), EC 2.1.3.2
   L-Aspartate + Carbamoylphosphate -> N-Carbamoyl-L-aspartate + Phosphate + H+  (d0)
   Genes: Sobic.007G092200

5. Carbamoyl-phosphate:L-aspartate carbamoyltransferase (rxn01018_d0_r), EC 2.1.3.2
   N-Carbamoyl-L-aspartate + Phosphate + H+ -> L-Aspartate + Carbamoylphosphate  (d0)

6. (S)-Dihydroorotate amidohydrolase (rxn01465_d0_r), EC 3.5.2.3
   H+ + N-Carbamoyl-L-aspartate -> S-Dihydroorotate + H2O  (d0)

7. (S)-Dihydroorotate amidohydrolase (rxn01465_d0_f), EC 3.5.2.3
   S-Dihydroorotate + H2O -> H+ + N-Carbamoyl-L-aspartate  (d0)
   Genes: Sobic.003G294100

8. ATP:nucleoside-diphosphate phosphatransferase (rxn00409_d0_f), EC 2.7.4.6
   CDP + ATP -> CTP + ADP  (d0)
   Genes: Sobic.008G123600

9. ATP:nucleoside-diphosphate phosphatransferase (rxn00409_d0_r), EC 2.7.4.6
   CTP + ADP -> CDP + ATP  (d0)

10. 5,6-Dihydrouracil:NADP+ oxidoreductase (rxn00720_d0_f), EC 1.3.1.2
   Hydrouracil + NADP -> NADPH + H+ + Uracil  (d0)
   Genes: Sobic.004G246200

11. UMP:pyrophosphate phosphoribosyltransferase (rxn00711_d0), EC 2.4.2.9
   Uracil + PRPP -> UMP + PPi + H+  (d0)

12. 5,6-Dihydrouracil:NADP+ oxidoreductase (rxn00720_d0_r), EC 1.3.1.2
   NADPH + H+ + Uracil -> Hydrouracil + NADP  (d0)

13. ATP:nucleoside-diphosphate phosphatransferase (rxn01512_d0_f), EC 2.7.4.6
   dTDP + ATP -> TTP + ADP  (d0)
   Genes: Sobic.008G123600

14. ATP:nucleoside-diphosphate phosphatransferase (rxn01512_d0_r), EC 2.7.4.6
   TTP + ADP -> dTDP + ATP  (d0)

15. ATP:nucleoside-diphosphate phosphatransferase (rxn01673_d0_f), EC 2.7.4.6
   dCDP + ATP -> dCTP + ADP  (d0)
   Genes: Sobic.008G123600

16. ATP:nucleoside-diphosphate phosphatransferase (rxn01673_d0_r), EC 2.7.4.6
   dCTP + ADP -> dCDP + ATP  (d0)

17. ATP:nucleoside-diphosphate phosphatransferase (rxn01678_d0_f), EC 2.7.4.6
   dUDP + ATP -> dUTP + ADP  (d0)
   Genes: Sobic.008G123600

18. ATP:nucleoside-diphosphate phosphatransferase (rxn01678_d0_r), EC 2.7.4.6
   dUTP + ADP -> dUDP + ATP  (d0)

19. Orotidine-5'-phosphate carboxy-lyase (rxn00710_c0), EC 4.1.1.23
   H+ + Orotidylic acid -> CO2 + UMP  (cytosol)
   Genes: Sobic.003G427300 or Sobic.003G427200

20. (S)-Dihydroorotate:(acceptor) oxidoreductase (rxn01361_c0_f), EC 1.3.1.14, 1.3.3.2
   S-Dihydroorotate + NAD -> NADH + Orotate  (cytosol)

21. Orotidine-5'-phosphate:pyrophosphate phosphoribosyltransferase (rxn01362_c0), EC 2.4.2.10
   PRPP + Orotate -> PPi + H+ + Orotidylic acid  (cytosol)

22. (S)-Dihydroorotate:(acceptor) oxidoreductase (rxn01361_c0_r), EC 1.3.1.14, 1.3.3.2
   NADH + Orotate -> S-Dihydroorotate + NAD  (cytosol)